One subsystem of M_acetivorans_iMB745 (ankueken/SCC), a genome-scale metabolic model of Methanosarcina acetivorans C2A: 3 reactions and 3 genes.
The model file names no subsystems; reactions are grouped by the subsystem or pathway that their identifiers have in BiGG, VMH, KEGG or MetaCyc, so a group may be only a fragment of its pathway.

- alac-S + h => actn-R + co2 in the cytoplasm. Acetolactate decarboxylase (EC 4.1.1.5), encoded by MA_RS19510 [MA3744].
- fald + ru5p-D <=> ah6p-D in the cytoplasm. Ribulose-5-P Synthetase, encoded by MA_RS24045 [MA4608].
- ah6p-D <=> f6p in the cytoplasm. Arabino-3-hexulose-6-P Isomerase, encoded by hxlB [MA1384].

Genes: MA_RS19510, hxlB, MA_RS24045

Subsystem: Carbohydrate Metabolism